One subsystem of Male whole body metabolic reconstruction, Harvetta. (Digital-Metabolic-Twin-Centre/gpuGEM), a genome-scale metabolic model of Homo sapiens: 342 reactions and 31 genes (part 1 of 2).

1. Ketohexokinase, EC 2.7.1.3
   ATP + D-Fructose → Hydrogen Ion + ADP + Fructose 1-phosphate  (cytosol)
   Genes: KHK or KHK
   KEGG R00866; MetaNetX MNXR100936

2. D-Fructose 1-Phosphate D-Glyceraldehyde-3-Phosphate-Lyase, EC 4.1.2.13
   Fructose 1-phosphate ⇌ Dihydroxyacetone phosphate + Glyceraldehyde  (cytosol)
   Genes: ALDOA or ALDOA or ALDOA or ALDOB or ALDOC
   KEGG R02568; MetaNetX MNXR99460

3. Triokinase, EC 2.7.1.28
   ATP + Glyceraldehyde → Hydrogen Ion + ADP + Glyceraldehyde 3-Phosphate  (cytosol)
   KEGG R01059; MetaNetX MNXR104940

4. Hexokinase (D-Mannose:ATP), EC 2.7.1.1, 2.7.1.7
   ATP + D-Mannose → Hydrogen Ion + ADP + Mannose 6-phosphate  (cytosol)
   Genes: HK1 or GCK or HK1 or GCK or HK1 or HK2 or HK1 or HK1 or HK3 or HKDC1 or GCK
   KEGG R01326; MetaNetX MNXR95795

5. GDP-L-Fucose Synthase, EC 1.1.1.271
   Hydrogen Ion + NADPH + GDP-4-Dehydro-6-deoxy-D-mannose → NADP + GDP-L-fucose  (cytosol)
   Genes: GFUS
   KEGG R05692; MetaNetX MNXR100108

6. Fucose-1-Phosphate Guanylyltransferase, EC 2.7.7.30
   Hydrogen Ion + Guanosine triphosphate + Fucose 1-phosphate ⇌ Pyrophosphate + GDP-L-fucose  (cytosol)
   Genes: FPGT or TNNI3K
   KEGG R01951; MetaNetX MNXR99061

7. Aldehyde Reductase, EC 1.1.1.21
   NAD + Sorbitol ⇌ Hydrogen Ion + NADH + D-Glucose  (cytosol)
   MetaNetX MNXR103511

8. Mannose-1-Phosphate Guanylyltransferase (GDP), EC 2.7.7.22
   Hydrogen Ion + Guanosine diphosphate + D-Mannose 1-phosphate → Phosphate + Guanosine diphosphate mannose  (cytosol)
   Genes: GMPPA or GMPPA or GMPPB or GMPPB
   KEGG R00883; MetaNetX MNXR101376

9. GDP-D-Mannose Dehydratase, EC 4.2.1.47
   Guanosine diphosphate mannose → H2O + GDP-4-Dehydro-6-deoxy-D-mannose  (cytosol)
   Genes: GMDS
   KEGG R00888; MetaNetX MNXR100377

10. Mannose-6-Phosphate Isomerase, EC 5.3.1.8
   Mannose 6-phosphate ⇌ Fructose 6-phosphate  (cytosol)
   Genes: MPI
   KEGG R01819; MetaNetX MNXR101382

11. 6-Phosphofructo-2-Kinase, EC 2.7.1.105
   ATP + Fructose 6-phosphate → Hydrogen Ion + ADP + "D-Fructose 2,6-bisphosphate"  (cytosol)
   Genes: PFKFB4 or PFKFB1 or PFKFB3 or PFKFB2
   KEGG R02732; MetaNetX MNXR102508

12. "Fructose-2, 6-Bisphosphate 2-Phosphatase", EC 3.1.3.46
   H2O + "D-Fructose 2,6-bisphosphate" → Phosphate + Fructose 6-phosphate  (cytosol)
   Genes: FBP1 or PFKFB4 or PFKFB1 or PFKFB3 or PFKFB2 or FBP2
   KEGG R02731; MetaNetX MNXR99466

13. UTP:D-Fructose-6-Phosphate 1-Phosphotransferase
   Uridine triphosphate + Fructose 6-phosphate → Hydrogen Ion + Uridine 5'-diphosphate + "Fructose 1,6-bisphosphate"  (cytosol)
   Genes: PFKL
   MetaNetX MNXR105312

14. Phosphomannomutase, EC 5.4.2.8
   D-Mannose 1-phosphate ⇌ Mannose 6-phosphate  (cytosol)
   Genes: PMM1 or PGM2 or PMM2
   KEGG R01818; MetaNetX MNXR101729

15. D-Sorbitol Dehydrogenase (D-Fructose Producing), EC 1.1.1.14, 1.1.1.15
   NAD + Sorbitol → Hydrogen Ion + NADH + D-Fructose  (cytosol)
   Genes: SORD
   KEGG R00875; MetaNetX MNXR104283

16. Ketohexokinase, EC 2.7.1.3
   ATP + D-Fructose → Hydrogen Ion + ADP + Fructose 1-phosphate  (cytosol)
   Genes: KHK or KHK
   KEGG R00866; MetaNetX MNXR100936

17. D-Fructose 1-Phosphate D-Glyceraldehyde-3-Phosphate-Lyase, EC 4.1.2.13
   Fructose 1-phosphate ⇌ Dihydroxyacetone phosphate + Glyceraldehyde  (cytosol)
   Genes: ALDOA or ALDOA or ALDOA or ALDOB or ALDOC
   KEGG R02568; MetaNetX MNXR99460

18. Triokinase, EC 2.7.1.28
   ATP + Glyceraldehyde → Hydrogen Ion + ADP + Glyceraldehyde 3-Phosphate  (cytosol)
   KEGG R01059; MetaNetX MNXR104940

19. Hexokinase
   Inosine triphosphate + D-Fructose → Hydrogen Ion + IDP + Fructose 6-phosphate  (cytosol)
   Genes: HK1 or HK2 or HK3
   MetaNetX MNXR105326

20. Hexokinase
   Deoxyadenosine triphosphate + D-Fructose → Hydrogen Ion + dADP + Fructose 6-phosphate  (cytosol)
   Genes: HK1 or HK2 or HK3
   MetaNetX MNXR105327

21. Hexokinase (D-Fructose:ATP), EC 2.7.1.1, 2.7.1.4
   ATP + D-Fructose → Hydrogen Ion + ADP + Fructose 6-phosphate  (cytosol)
   Genes: GCK or GCK or HK1 or HK1 or HK3 or HK1 or HK2 or GCK or HK1 or HKDC1 or HK1
   KEGG R00867; MetaNetX MNXR100614

22. Hexokinase, EC 2.7.1.1
   D-Mannose + Inosine triphosphate → Hydrogen Ion + IDP + Mannose 6-phosphate  (cytosol)
   Genes: HK1 or HK2 or HK3
   KEGG R01327; MetaNetX MNXR105328

23. Hexokinase, EC 2.7.1.1
   D-Mannose + Deoxyadenosine triphosphate → Hydrogen Ion + Mannose 6-phosphate + dADP  (cytosol)
   Genes: HK1 or HK2 or HK3
   KEGG R01330; MetaNetX MNXR105329

24. Hexokinase (D-Mannose:ATP), EC 2.7.1.1, 2.7.1.7
   ATP + D-Mannose → Hydrogen Ion + ADP + Mannose 6-phosphate  (cytosol)
   Genes: HK1 or GCK or HK1 or GCK or HK1 or HK2 or HK1 or HK1 or HK3 or HKDC1 or GCK
   KEGG R01326; MetaNetX MNXR95795

25. GTP:Alpha-D-Mannose-1-Phosphate Guanylyltransferase, EC 2.7.7.13
   Hydrogen Ion + Guanosine triphosphate + D-Mannose 1-phosphate → Pyrophosphate + Guanosine diphosphate mannose  (cytosol)
   Genes: GMPPA or GMPPB

26. GDP-D-Mannose Dehydratase, EC 4.2.1.47
   Guanosine diphosphate mannose → H2O + GDP-4-Dehydro-6-deoxy-D-mannose  (cytosol)
   Genes: GMDS
   KEGG R00888; MetaNetX MNXR100377

27. Aldehyde Reductase, EC 1.1.1.21
   NAD + Sorbitol ⇌ Hydrogen Ion + NADH + D-Glucose  (cytosol)
   MetaNetX MNXR103511

28. D-Sorbitol Reductase, EC 1.1.1.21
   Hydrogen Ion + NADPH + D-Glucose → NADP + Sorbitol  (cytosol)
   Genes: AKR7A2 or AKR1A1 or AKR1B1 or AKR1A1
   MetaNetX MNXR104286

29. D-Sorbitol Dehydrogenase (D-Fructose Producing), EC 1.1.1.14, 1.1.1.15
   NAD + Sorbitol → Hydrogen Ion + NADH + D-Fructose  (cytosol)
   Genes: SORD
   KEGG R00875; MetaNetX MNXR104283

30. Ketohexokinase, EC 2.7.1.3
   ATP + D-Fructose → Hydrogen Ion + ADP + Fructose 1-phosphate  (cytosol)
   Genes: KHK or KHK
   KEGG R00866; MetaNetX MNXR100936

31. D-Fructose 1-Phosphate D-Glyceraldehyde-3-Phosphate-Lyase, EC 4.1.2.13
   Fructose 1-phosphate ⇌ Dihydroxyacetone phosphate + Glyceraldehyde  (cytosol)
   Genes: ALDOA or ALDOA or ALDOA or ALDOB or ALDOC
   KEGG R02568; MetaNetX MNXR99460

32. Triokinase, EC 2.7.1.28
   ATP + Glyceraldehyde → Hydrogen Ion + ADP + Glyceraldehyde 3-Phosphate  (cytosol)
   KEGG R01059; MetaNetX MNXR104940

33. Mannose-1-Phosphate Guanylyltransferase (GDP), EC 2.7.7.22
   Hydrogen Ion + Guanosine diphosphate + D-Mannose 1-phosphate → Phosphate + Guanosine diphosphate mannose  (cytosol)
   Genes: GMPPA or GMPPA or GMPPB or GMPPB
   KEGG R00883; MetaNetX MNXR101376

34. Hexokinase
   Inosine triphosphate + D-Fructose → Hydrogen Ion + IDP + Fructose 6-phosphate  (cytosol)
   Genes: HK1 or HK2 or HK3
   MetaNetX MNXR105326

35. 6-Phosphofructo-2-Kinase, EC 2.7.1.105
   ATP + Fructose 6-phosphate → Hydrogen Ion + ADP + "D-Fructose 2,6-bisphosphate"  (cytosol)
   Genes: PFKFB4 or PFKFB1 or PFKFB3 or PFKFB2
   KEGG R02732; MetaNetX MNXR102508

36. "Fructose-2, 6-Bisphosphate 2-Phosphatase", EC 3.1.3.46
   H2O + "D-Fructose 2,6-bisphosphate" → Phosphate + Fructose 6-phosphate  (cytosol)
   Genes: FBP1 or PFKFB4 or PFKFB1 or PFKFB3 or PFKFB2 or FBP2
   KEGG R02731; MetaNetX MNXR99466

37. UTP:D-Fructose-6-Phosphate 1-Phosphotransferase
   Uridine triphosphate + Fructose 6-phosphate → Hydrogen Ion + Uridine 5'-diphosphate + "Fructose 1,6-bisphosphate"  (cytosol)
   Genes: PFKL
   MetaNetX MNXR105312

38. Mannose-6-Phosphate Isomerase, EC 5.3.1.8
   Mannose 6-phosphate ⇌ Fructose 6-phosphate  (cytosol)
   Genes: MPI
   KEGG R01819; MetaNetX MNXR101382

39. Hexokinase
   Deoxyadenosine triphosphate + D-Fructose → Hydrogen Ion + dADP + Fructose 6-phosphate  (cytosol)
   Genes: HK1 or HK2 or HK3
   MetaNetX MNXR105327

40. Hexokinase (D-Fructose:ATP), EC 2.7.1.1, 2.7.1.4
   ATP + D-Fructose → Hydrogen Ion + ADP + Fructose 6-phosphate  (cytosol)
   Genes: GCK or GCK or HK1 or HK1 or HK3 or HK1 or HK2 or GCK or HK1 or HKDC1 or HK1
   KEGG R00867; MetaNetX MNXR100614

41. Phosphomannomutase, EC 5.4.2.8
   D-Mannose 1-phosphate ⇌ Mannose 6-phosphate  (cytosol)
   Genes: PMM1 or PGM2 or PMM2
   KEGG R01818; MetaNetX MNXR101729

42. Hexokinase, EC 2.7.1.1
   D-Mannose + Inosine triphosphate → Hydrogen Ion + IDP + Mannose 6-phosphate  (cytosol)
   Genes: HK1 or HK2 or HK3
   KEGG R01327; MetaNetX MNXR105328

43. Hexokinase, EC 2.7.1.1
   D-Mannose + Deoxyadenosine triphosphate → Hydrogen Ion + Mannose 6-phosphate + dADP  (cytosol)
   Genes: HK1 or HK2 or HK3
   KEGG R01330; MetaNetX MNXR105329

44. Hexokinase (D-Mannose:ATP), EC 2.7.1.1, 2.7.1.7
   ATP + D-Mannose → Hydrogen Ion + ADP + Mannose 6-phosphate  (cytosol)
   Genes: HK1 or GCK or HK1 or GCK or HK1 or HK2 or HK1 or HK1 or HK3 or HKDC1 or GCK
   KEGG R01326; MetaNetX MNXR95795

45. GDP-L-Fucose Synthase, EC 1.1.1.271
   Hydrogen Ion + NADPH + GDP-4-Dehydro-6-deoxy-D-mannose → NADP + GDP-L-fucose  (cytosol)
   Genes: GFUS
   KEGG R05692; MetaNetX MNXR100108

46. D-Sorbitol Reductase, EC 1.1.1.21
   Hydrogen Ion + NADPH + D-Glucose → NADP + Sorbitol  (cytosol)
   Genes: AKR7A2 or AKR1A1 or AKR1B1 or AKR1A1
   MetaNetX MNXR104286

47. D-Sorbitol Dehydrogenase (D-Fructose Producing), EC 1.1.1.14, 1.1.1.15
   NAD + Sorbitol → Hydrogen Ion + NADH + D-Fructose  (cytosol)
   Genes: SORD
   KEGG R00875; MetaNetX MNXR104283

48. Hexokinase
   Inosine triphosphate + D-Fructose → Hydrogen Ion + IDP + Fructose 6-phosphate  (cytosol)
   Genes: HK1 or HK2 or HK3
   MetaNetX MNXR105326

49. UTP:D-Fructose-6-Phosphate 1-Phosphotransferase
   Uridine triphosphate + Fructose 6-phosphate → Hydrogen Ion + Uridine 5'-diphosphate + "Fructose 1,6-bisphosphate"  (cytosol)
   Genes: PFKL
   MetaNetX MNXR105312

50. Mannose-1-Phosphate Guanylyltransferase (GDP), EC 2.7.7.22
   Hydrogen Ion + Guanosine diphosphate + D-Mannose 1-phosphate → Phosphate + Guanosine diphosphate mannose  (cytosol)
   Genes: GMPPA or GMPPA or GMPPB or GMPPB
   KEGG R00883; MetaNetX MNXR101376

51. GDP-D-Mannose Dehydratase, EC 4.2.1.47
   Guanosine diphosphate mannose → H2O + GDP-4-Dehydro-6-deoxy-D-mannose  (cytosol)
   Genes: GMDS
   KEGG R00888; MetaNetX MNXR100377

52. GTP:Alpha-D-Mannose-1-Phosphate Guanylyltransferase, EC 2.7.7.13
   Hydrogen Ion + Guanosine triphosphate + D-Mannose 1-phosphate → Pyrophosphate + Guanosine diphosphate mannose  (cytosol)
   Genes: GMPPA or GMPPB

53. Aldehyde Reductase, EC 1.1.1.21
   NAD + Sorbitol ⇌ Hydrogen Ion + NADH + D-Glucose  (cytosol)
   MetaNetX MNXR103511

54. Mannose-6-Phosphate Isomerase, EC 5.3.1.8
   Mannose 6-phosphate ⇌ Fructose 6-phosphate  (cytosol)
   Genes: MPI
   KEGG R01819; MetaNetX MNXR101382

55. Phosphomannomutase, EC 5.4.2.8
   D-Mannose 1-phosphate ⇌ Mannose 6-phosphate  (cytosol)
   Genes: PMM1 or PGM2 or PMM2
   KEGG R01818; MetaNetX MNXR101729

56. Hexokinase, EC 2.7.1.1
   D-Mannose + Inosine triphosphate → Hydrogen Ion + IDP + Mannose 6-phosphate  (cytosol)
   Genes: HK1 or HK2 or HK3
   KEGG R01327; MetaNetX MNXR105328

57. GDP-L-Fucose Synthase, EC 1.1.1.271
   Hydrogen Ion + NADPH + GDP-4-Dehydro-6-deoxy-D-mannose → NADP + GDP-L-fucose  (cytosol)
   Genes: GFUS
   KEGG R05692; MetaNetX MNXR100108

58. D-Sorbitol Reductase, EC 1.1.1.21
   Hydrogen Ion + NADPH + D-Glucose → NADP + Sorbitol  (cytosol)
   Genes: AKR7A2 or AKR1A1 or AKR1B1 or AKR1A1
   MetaNetX MNXR104286

59. D-Sorbitol Dehydrogenase (D-Fructose Producing), EC 1.1.1.14, 1.1.1.15
   NAD + Sorbitol → Hydrogen Ion + NADH + D-Fructose  (cytosol)
   Genes: SORD
   KEGG R00875; MetaNetX MNXR104283

60. Mannose-1-Phosphate Guanylyltransferase (GDP), EC 2.7.7.22
   Hydrogen Ion + Guanosine diphosphate + D-Mannose 1-phosphate → Phosphate + Guanosine diphosphate mannose  (cytosol)
   Genes: GMPPA or GMPPA or GMPPB or GMPPB
   KEGG R00883; MetaNetX MNXR101376

61. GDP-D-Mannose Dehydratase, EC 4.2.1.47
   Guanosine diphosphate mannose → H2O + GDP-4-Dehydro-6-deoxy-D-mannose  (cytosol)
   Genes: GMDS
   KEGG R00888; MetaNetX MNXR100377

62. GTP:Alpha-D-Mannose-1-Phosphate Guanylyltransferase, EC 2.7.7.13
   Hydrogen Ion + Guanosine triphosphate + D-Mannose 1-phosphate → Pyrophosphate + Guanosine diphosphate mannose  (cytosol)
   Genes: GMPPA or GMPPB

63. Aldehyde Reductase, EC 1.1.1.21
   NAD + Sorbitol ⇌ Hydrogen Ion + NADH + D-Glucose  (cytosol)
   MetaNetX MNXR103511

64. Mannose-6-Phosphate Isomerase, EC 5.3.1.8
   Mannose 6-phosphate ⇌ Fructose 6-phosphate  (cytosol)
   Genes: MPI
   KEGG R01819; MetaNetX MNXR101382

65. 6-Phosphofructo-2-Kinase, EC 2.7.1.105
   ATP + Fructose 6-phosphate → Hydrogen Ion + ADP + "D-Fructose 2,6-bisphosphate"  (cytosol)
   Genes: PFKFB4 or PFKFB1 or PFKFB3 or PFKFB2
   KEGG R02732; MetaNetX MNXR102508

66. "Fructose-2, 6-Bisphosphate 2-Phosphatase", EC 3.1.3.46
   H2O + "D-Fructose 2,6-bisphosphate" → Phosphate + Fructose 6-phosphate  (cytosol)
   Genes: FBP1 or PFKFB4 or PFKFB1 or PFKFB3 or PFKFB2 or FBP2
   KEGG R02731; MetaNetX MNXR99466

67. UTP:D-Fructose-6-Phosphate 1-Phosphotransferase
   Uridine triphosphate + Fructose 6-phosphate → Hydrogen Ion + Uridine 5'-diphosphate + "Fructose 1,6-bisphosphate"  (cytosol)
   Genes: PFKL
   MetaNetX MNXR105312

68. Phosphomannomutase, EC 5.4.2.8
   D-Mannose 1-phosphate ⇌ Mannose 6-phosphate  (cytosol)
   Genes: PMM1 or PGM2 or PMM2
   KEGG R01818; MetaNetX MNXR101729

69. Hexokinase (D-Mannose:ATP), EC 2.7.1.1, 2.7.1.7
   ATP + D-Mannose → Hydrogen Ion + ADP + Mannose 6-phosphate  (cytosol)
   Genes: HK1 or GCK or HK1 or GCK or HK1 or HK2 or HK1 or HK1 or HK3 or HKDC1 or GCK
   KEGG R01326; MetaNetX MNXR95795

70. GDP-L-Fucose Synthase, EC 1.1.1.271
   Hydrogen Ion + NADPH + GDP-4-Dehydro-6-deoxy-D-mannose → NADP + GDP-L-fucose  (cytosol)
   Genes: GFUS
   KEGG R05692; MetaNetX MNXR100108

71. D-Sorbitol Reductase, EC 1.1.1.21
   Hydrogen Ion + NADPH + D-Glucose → NADP + Sorbitol  (cytosol)
   Genes: AKR7A2 or AKR1A1 or AKR1B1 or AKR1A1
   MetaNetX MNXR104286

72. D-Sorbitol Dehydrogenase (D-Fructose Producing), EC 1.1.1.14, 1.1.1.15
   NAD + Sorbitol → Hydrogen Ion + NADH + D-Fructose  (cytosol)
   Genes: SORD
   KEGG R00875; MetaNetX MNXR104283

73. Ketohexokinase, EC 2.7.1.3
   ATP + D-Fructose → Hydrogen Ion + ADP + Fructose 1-phosphate  (cytosol)
   Genes: KHK or KHK
   KEGG R00866; MetaNetX MNXR100936

74. D-Fructose 1-Phosphate D-Glyceraldehyde-3-Phosphate-Lyase, EC 4.1.2.13
   Fructose 1-phosphate ⇌ Dihydroxyacetone phosphate + Glyceraldehyde  (cytosol)
   Genes: ALDOA or ALDOA or ALDOA or ALDOB or ALDOC
   KEGG R02568; MetaNetX MNXR99460

75. Triokinase, EC 2.7.1.28
   ATP + Glyceraldehyde → Hydrogen Ion + ADP + Glyceraldehyde 3-Phosphate  (cytosol)
   KEGG R01059; MetaNetX MNXR104940

76. Mannose-1-Phosphate Guanylyltransferase (GDP), EC 2.7.7.22
   Hydrogen Ion + Guanosine diphosphate + D-Mannose 1-phosphate → Phosphate + Guanosine diphosphate mannose  (cytosol)
   Genes: GMPPA or GMPPA or GMPPB or GMPPB
   KEGG R00883; MetaNetX MNXR101376

77. GDP-D-Mannose Dehydratase, EC 4.2.1.47
   Guanosine diphosphate mannose → H2O + GDP-4-Dehydro-6-deoxy-D-mannose  (cytosol)
   Genes: GMDS
   KEGG R00888; MetaNetX MNXR100377

78. GTP:Alpha-D-Mannose-1-Phosphate Guanylyltransferase, EC 2.7.7.13
   Hydrogen Ion + Guanosine triphosphate + D-Mannose 1-phosphate → Pyrophosphate + Guanosine diphosphate mannose  (cytosol)
   Genes: GMPPA or GMPPB

79. Mannose-6-Phosphate Isomerase, EC 5.3.1.8
   Mannose 6-phosphate ⇌ Fructose 6-phosphate  (cytosol)
   Genes: MPI
   KEGG R01819; MetaNetX MNXR101382

80. 6-Phosphofructo-2-Kinase, EC 2.7.1.105
   ATP + Fructose 6-phosphate → Hydrogen Ion + ADP + "D-Fructose 2,6-bisphosphate"  (cytosol)
   Genes: PFKFB4 or PFKFB1 or PFKFB3 or PFKFB2
   KEGG R02732; MetaNetX MNXR102508

81. "Fructose-2, 6-Bisphosphate 2-Phosphatase", EC 3.1.3.46
   H2O + "D-Fructose 2,6-bisphosphate" → Phosphate + Fructose 6-phosphate  (cytosol)
   Genes: FBP1 or PFKFB4 or PFKFB1 or PFKFB3 or PFKFB2 or FBP2
   KEGG R02731; MetaNetX MNXR99466

82. Phosphomannomutase, EC 5.4.2.8
   D-Mannose 1-phosphate ⇌ Mannose 6-phosphate  (cytosol)
   Genes: PMM1 or PGM2 or PMM2
   KEGG R01818; MetaNetX MNXR101729

83. Phosphomannomutase, EC 5.4.2.8
   D-Mannose 1-phosphate ⇌ Mannose 6-phosphate  (cytosol)
   Genes: PMM1 or PGM2 or PMM2
   KEGG R01818; MetaNetX MNXR101729

84. Mannose-6-Phosphate Isomerase, EC 5.3.1.8
   Mannose 6-phosphate ⇌ Fructose 6-phosphate  (cytosol)
   Genes: MPI
   KEGG R01819; MetaNetX MNXR101382

85. 6-Phosphofructo-2-Kinase, EC 2.7.1.105
   ATP + Fructose 6-phosphate → Hydrogen Ion + ADP + "D-Fructose 2,6-bisphosphate"  (cytosol)
   Genes: PFKFB4 or PFKFB1 or PFKFB3 or PFKFB2
   KEGG R02732; MetaNetX MNXR102508

86. "Fructose-2, 6-Bisphosphate 2-Phosphatase", EC 3.1.3.46
   H2O + "D-Fructose 2,6-bisphosphate" → Phosphate + Fructose 6-phosphate  (cytosol)
   Genes: FBP1 or PFKFB4 or PFKFB1 or PFKFB3 or PFKFB2 or FBP2
   KEGG R02731; MetaNetX MNXR99466

87. GDP-L-Fucose Synthase, EC 1.1.1.271
   Hydrogen Ion + NADPH + GDP-4-Dehydro-6-deoxy-D-mannose → NADP + GDP-L-fucose  (cytosol)
   Genes: GFUS
   KEGG R05692; MetaNetX MNXR100108

88. Mannose-1-Phosphate Guanylyltransferase (GDP), EC 2.7.7.22
   Hydrogen Ion + Guanosine diphosphate + D-Mannose 1-phosphate → Phosphate + Guanosine diphosphate mannose  (cytosol)
   Genes: GMPPA or GMPPA or GMPPB or GMPPB
   KEGG R00883; MetaNetX MNXR101376

89. GDP-D-Mannose Dehydratase, EC 4.2.1.47
   Guanosine diphosphate mannose → H2O + GDP-4-Dehydro-6-deoxy-D-mannose  (cytosol)
   Genes: GMDS
   KEGG R00888; MetaNetX MNXR100377

90. GTP:Alpha-D-Mannose-1-Phosphate Guanylyltransferase, EC 2.7.7.13
   Hydrogen Ion + Guanosine triphosphate + D-Mannose 1-phosphate → Pyrophosphate + Guanosine diphosphate mannose  (cytosol)
   Genes: GMPPA or GMPPB

91. Hexokinase (D-Mannose:ATP), EC 2.7.1.1, 2.7.1.7
   ATP + D-Mannose → Hydrogen Ion + ADP + Mannose 6-phosphate  (cytosol)
   Genes: HK1 or GCK or HK1 or GCK or HK1 or HK2 or HK1 or HK1 or HK3 or HKDC1 or GCK
   KEGG R01326; MetaNetX MNXR95795

92. Aldehyde Reductase, EC 1.1.1.21
   NAD + Sorbitol ⇌ Hydrogen Ion + NADH + D-Glucose  (cytosol)
   MetaNetX MNXR103511

93. D-Sorbitol Reductase, EC 1.1.1.21
   Hydrogen Ion + NADPH + D-Glucose → NADP + Sorbitol  (cytosol)
   Genes: AKR7A2 or AKR1A1 or AKR1B1 or AKR1A1
   MetaNetX MNXR104286

94. D-Sorbitol Dehydrogenase (D-Fructose Producing), EC 1.1.1.14, 1.1.1.15
   NAD + Sorbitol → Hydrogen Ion + NADH + D-Fructose  (cytosol)
   Genes: SORD
   KEGG R00875; MetaNetX MNXR104283

95. Ketohexokinase, EC 2.7.1.3
   ATP + D-Fructose → Hydrogen Ion + ADP + Fructose 1-phosphate  (cytosol)
   Genes: KHK or KHK
   KEGG R00866; MetaNetX MNXR100936

96. D-Fructose 1-Phosphate D-Glyceraldehyde-3-Phosphate-Lyase, EC 4.1.2.13
   Fructose 1-phosphate ⇌ Dihydroxyacetone phosphate + Glyceraldehyde  (cytosol)
   Genes: ALDOA or ALDOA or ALDOA or ALDOB or ALDOC
   KEGG R02568; MetaNetX MNXR99460

97. Mannose-1-Phosphate Guanylyltransferase (GDP), EC 2.7.7.22
   Hydrogen Ion + Guanosine diphosphate + D-Mannose 1-phosphate → Phosphate + Guanosine diphosphate mannose  (cytosol)
   Genes: GMPPA or GMPPA or GMPPB or GMPPB
   KEGG R00883; MetaNetX MNXR101376

98. GDP-D-Mannose Dehydratase, EC 4.2.1.47
   Guanosine diphosphate mannose → H2O + GDP-4-Dehydro-6-deoxy-D-mannose  (cytosol)
   Genes: GMDS
   KEGG R00888; MetaNetX MNXR100377

99. GDP-L-Fucose Synthase, EC 1.1.1.271
   Hydrogen Ion + NADPH + GDP-4-Dehydro-6-deoxy-D-mannose → NADP + GDP-L-fucose  (cytosol)
   Genes: GFUS
   KEGG R05692; MetaNetX MNXR100108

100. GTP:Alpha-D-Mannose-1-Phosphate Guanylyltransferase, EC 2.7.7.13
   Hydrogen Ion + Guanosine triphosphate + D-Mannose 1-phosphate → Pyrophosphate + Guanosine diphosphate mannose  (cytosol)
   Genes: GMPPA or GMPPB

101. Mannose-6-Phosphate Isomerase, EC 5.3.1.8
   Mannose 6-phosphate ⇌ Fructose 6-phosphate  (cytosol)
   Genes: MPI
   KEGG R01819; MetaNetX MNXR101382

102. 6-Phosphofructo-2-Kinase, EC 2.7.1.105
   ATP + Fructose 6-phosphate → Hydrogen Ion + ADP + "D-Fructose 2,6-bisphosphate"  (cytosol)
   Genes: PFKFB4 or PFKFB1 or PFKFB3 or PFKFB2
   KEGG R02732; MetaNetX MNXR102508

103. "Fructose-2, 6-Bisphosphate 2-Phosphatase", EC 3.1.3.46
   H2O + "D-Fructose 2,6-bisphosphate" → Phosphate + Fructose 6-phosphate  (cytosol)
   Genes: FBP1 or PFKFB4 or PFKFB1 or PFKFB3 or PFKFB2 or FBP2
   KEGG R02731; MetaNetX MNXR99466

104. UTP:D-Fructose-6-Phosphate 1-Phosphotransferase
   Uridine triphosphate + Fructose 6-phosphate → Hydrogen Ion + Uridine 5'-diphosphate + "Fructose 1,6-bisphosphate"  (cytosol)
   Genes: PFKL
   MetaNetX MNXR105312

105. Phosphomannomutase, EC 5.4.2.8
   D-Mannose 1-phosphate ⇌ Mannose 6-phosphate  (cytosol)
   Genes: PMM1 or PGM2 or PMM2
   KEGG R01818; MetaNetX MNXR101729

106. Ketohexokinase, EC 2.7.1.3
   ATP + D-Fructose → Hydrogen Ion + ADP + Fructose 1-phosphate  (cytosol)
   Genes: KHK or KHK
   KEGG R00866; MetaNetX MNXR100936

107. D-Fructose 1-Phosphate D-Glyceraldehyde-3-Phosphate-Lyase, EC 4.1.2.13
   Fructose 1-phosphate ⇌ Dihydroxyacetone phosphate + Glyceraldehyde  (cytosol)
   Genes: ALDOA or ALDOA or ALDOA or ALDOB or ALDOC
   KEGG R02568; MetaNetX MNXR99460

108. GDP-L-Fucose Synthase, EC 1.1.1.271
   Hydrogen Ion + NADPH + GDP-4-Dehydro-6-deoxy-D-mannose → NADP + GDP-L-fucose  (cytosol)
   Genes: GFUS
   KEGG R05692; MetaNetX MNXR100108

109. GTP:Alpha-D-Mannose-1-Phosphate Guanylyltransferase, EC 2.7.7.13
   Hydrogen Ion + Guanosine triphosphate + D-Mannose 1-phosphate → Pyrophosphate + Guanosine diphosphate mannose  (cytosol)
   Genes: GMPPA or GMPPB

110. GDP-D-Mannose Dehydratase, EC 4.2.1.47
   Guanosine diphosphate mannose → H2O + GDP-4-Dehydro-6-deoxy-D-mannose  (cytosol)
   Genes: GMDS
   KEGG R00888; MetaNetX MNXR100377

111. Hexokinase, EC 2.7.1.1
   D-Mannose + Inosine triphosphate → Hydrogen Ion + IDP + Mannose 6-phosphate  (cytosol)
   Genes: HK1 or HK2 or HK3
   KEGG R01327; MetaNetX MNXR105328

112. Mannose-6-Phosphate Isomerase, EC 5.3.1.8
   Mannose 6-phosphate ⇌ Fructose 6-phosphate  (cytosol)
   Genes: MPI
   KEGG R01819; MetaNetX MNXR101382

113. 6-Phosphofructo-2-Kinase, EC 2.7.1.105
   ATP + Fructose 6-phosphate → Hydrogen Ion + ADP + "D-Fructose 2,6-bisphosphate"  (cytosol)
   Genes: PFKFB4 or PFKFB1 or PFKFB3 or PFKFB2
   KEGG R02732; MetaNetX MNXR102508

114. "Fructose-2, 6-Bisphosphate 2-Phosphatase", EC 3.1.3.46
   H2O + "D-Fructose 2,6-bisphosphate" → Phosphate + Fructose 6-phosphate  (cytosol)
   Genes: FBP1 or PFKFB4 or PFKFB1 or PFKFB3 or PFKFB2 or FBP2
   KEGG R02731; MetaNetX MNXR99466

115. Phosphomannomutase, EC 5.4.2.8
   D-Mannose 1-phosphate ⇌ Mannose 6-phosphate  (cytosol)
   Genes: PMM1 or PGM2 or PMM2
   KEGG R01818; MetaNetX MNXR101729

116. Phosphomannomutase, EC 5.4.2.8
   D-Mannose 1-phosphate ⇌ Mannose 6-phosphate  (cytosol)
   Genes: PMM1 or PGM2 or PMM2
   KEGG R01818; MetaNetX MNXR101729

117. Mannose-6-Phosphate Isomerase, EC 5.3.1.8
   Mannose 6-phosphate ⇌ Fructose 6-phosphate  (cytosol)
   Genes: MPI
   KEGG R01819; MetaNetX MNXR101382

118. 6-Phosphofructo-2-Kinase, EC 2.7.1.105
   ATP + Fructose 6-phosphate → Hydrogen Ion + ADP + "D-Fructose 2,6-bisphosphate"  (cytosol)
   Genes: PFKFB4 or PFKFB1 or PFKFB3 or PFKFB2
   KEGG R02732; MetaNetX MNXR102508

119. "Fructose-2, 6-Bisphosphate 2-Phosphatase", EC 3.1.3.46
   H2O + "D-Fructose 2,6-bisphosphate" → Phosphate + Fructose 6-phosphate  (cytosol)
   Genes: FBP1 or PFKFB4 or PFKFB1 or PFKFB3 or PFKFB2 or FBP2
   KEGG R02731; MetaNetX MNXR99466

120. UTP:D-Fructose-6-Phosphate 1-Phosphotransferase
   Uridine triphosphate + Fructose 6-phosphate → Hydrogen Ion + Uridine 5'-diphosphate + "Fructose 1,6-bisphosphate"  (cytosol)
   Genes: PFKL
   MetaNetX MNXR105312

121. D-Sorbitol Reductase, EC 1.1.1.21
   Hydrogen Ion + NADPH + D-Glucose → NADP + Sorbitol  (cytosol)
   Genes: AKR7A2 or AKR1A1 or AKR1B1 or AKR1A1
   MetaNetX MNXR104286

122. D-Sorbitol Dehydrogenase (D-Fructose Producing), EC 1.1.1.14, 1.1.1.15
   NAD + Sorbitol → Hydrogen Ion + NADH + D-Fructose  (cytosol)
   Genes: SORD
   KEGG R00875; MetaNetX MNXR104283

123. Ketohexokinase, EC 2.7.1.3
   ATP + D-Fructose → Hydrogen Ion + ADP + Fructose 1-phosphate  (cytosol)
   Genes: KHK or KHK
   KEGG R00866; MetaNetX MNXR100936

124. D-Fructose 1-Phosphate D-Glyceraldehyde-3-Phosphate-Lyase, EC 4.1.2.13
   Fructose 1-phosphate ⇌ Dihydroxyacetone phosphate + Glyceraldehyde  (cytosol)
   Genes: ALDOA or ALDOA or ALDOA or ALDOB or ALDOC
   KEGG R02568; MetaNetX MNXR99460

125. Triokinase, EC 2.7.1.28
   ATP + Glyceraldehyde → Hydrogen Ion + ADP + Glyceraldehyde 3-Phosphate  (cytosol)
   KEGG R01059; MetaNetX MNXR104940

126. GTP:Alpha-D-Mannose-1-Phosphate Guanylyltransferase, EC 2.7.7.13
   Hydrogen Ion + Guanosine triphosphate + D-Mannose 1-phosphate → Pyrophosphate + Guanosine diphosphate mannose  (cytosol)
   Genes: GMPPA or GMPPB

127. GDP-D-Mannose Dehydratase, EC 4.2.1.47
   Guanosine diphosphate mannose → H2O + GDP-4-Dehydro-6-deoxy-D-mannose  (cytosol)
   Genes: GMDS
   KEGG R00888; MetaNetX MNXR100377

128. Aldehyde Reductase, EC 1.1.1.21
   NAD + Sorbitol ⇌ Hydrogen Ion + NADH + D-Glucose  (cytosol)
   MetaNetX MNXR103511

129. Hexokinase
   Inosine triphosphate + D-Fructose → Hydrogen Ion + IDP + Fructose 6-phosphate  (cytosol)
   Genes: HK1 or HK2 or HK3
   MetaNetX MNXR105326

130. Hexokinase
   Deoxyadenosine triphosphate + D-Fructose → Hydrogen Ion + dADP + Fructose 6-phosphate  (cytosol)
   Genes: HK1 or HK2 or HK3
   MetaNetX MNXR105327

131. Hexokinase (D-Fructose:ATP), EC 2.7.1.1, 2.7.1.4
   ATP + D-Fructose → Hydrogen Ion + ADP + Fructose 6-phosphate  (cytosol)
   Genes: GCK or GCK or HK1 or HK1 or HK3 or HK1 or HK2 or GCK or HK1 or HKDC1 or HK1
   KEGG R00867; MetaNetX MNXR100614

132. Hexokinase
   Inosine triphosphate + D-Fructose → Hydrogen Ion + IDP + Fructose 6-phosphate  (cytosol)
   Genes: HK1 or HK2 or HK3
   MetaNetX MNXR105326

133. 6-Phosphofructo-2-Kinase, EC 2.7.1.105
   ATP + Fructose 6-phosphate → Hydrogen Ion + ADP + "D-Fructose 2,6-bisphosphate"  (cytosol)
   Genes: PFKFB4 or PFKFB1 or PFKFB3 or PFKFB2
   KEGG R02732; MetaNetX MNXR102508

134. "Fructose-2, 6-Bisphosphate 2-Phosphatase", EC 3.1.3.46
   H2O + "D-Fructose 2,6-bisphosphate" → Phosphate + Fructose 6-phosphate  (cytosol)
   Genes: FBP1 or PFKFB4 or PFKFB1 or PFKFB3 or PFKFB2 or FBP2
   KEGG R02731; MetaNetX MNXR99466

135. Mannose-6-Phosphate Isomerase, EC 5.3.1.8
   Mannose 6-phosphate ⇌ Fructose 6-phosphate  (cytosol)
   Genes: MPI
   KEGG R01819; MetaNetX MNXR101382

136. GDP-L-Fucose Synthase, EC 1.1.1.271
   Hydrogen Ion + NADPH + GDP-4-Dehydro-6-deoxy-D-mannose → NADP + GDP-L-fucose  (cytosol)
   Genes: GFUS
   KEGG R05692; MetaNetX MNXR100108

137. GTP:Alpha-D-Mannose-1-Phosphate Guanylyltransferase, EC 2.7.7.13
   Hydrogen Ion + Guanosine triphosphate + D-Mannose 1-phosphate → Pyrophosphate + Guanosine diphosphate mannose  (cytosol)
   Genes: GMPPA or GMPPB

138. GDP-D-Mannose Dehydratase, EC 4.2.1.47
   Guanosine diphosphate mannose → H2O + GDP-4-Dehydro-6-deoxy-D-mannose  (cytosol)
   Genes: GMDS
   KEGG R00888; MetaNetX MNXR100377

139. Phosphomannomutase, EC 5.4.2.8
   D-Mannose 1-phosphate ⇌ Mannose 6-phosphate  (cytosol)
   Genes: PMM1 or PGM2 or PMM2
   KEGG R01818; MetaNetX MNXR101729

140. Hexokinase
   Inosine triphosphate + D-Fructose → Hydrogen Ion + IDP + Fructose 6-phosphate  (cytosol)
   Genes: HK1 or HK2 or HK3
   MetaNetX MNXR105326

141. 6-Phosphofructo-2-Kinase, EC 2.7.1.105
   ATP + Fructose 6-phosphate → Hydrogen Ion + ADP + "D-Fructose 2,6-bisphosphate"  (cytosol)
   Genes: PFKFB4 or PFKFB1 or PFKFB3 or PFKFB2
   KEGG R02732; MetaNetX MNXR102508

142. "Fructose-2, 6-Bisphosphate 2-Phosphatase", EC 3.1.3.46
   H2O + "D-Fructose 2,6-bisphosphate" → Phosphate + Fructose 6-phosphate  (cytosol)
   Genes: FBP1 or PFKFB4 or PFKFB1 or PFKFB3 or PFKFB2 or FBP2
   KEGG R02731; MetaNetX MNXR99466

143. Mannose-6-Phosphate Isomerase, EC 5.3.1.8
   Mannose 6-phosphate ⇌ Fructose 6-phosphate  (cytosol)
   Genes: MPI
   KEGG R01819; MetaNetX MNXR101382

144. Mannose-1-Phosphate Guanylyltransferase (GDP), EC 2.7.7.22
   Hydrogen Ion + Guanosine diphosphate + D-Mannose 1-phosphate → Phosphate + Guanosine diphosphate mannose  (cytosol)
   Genes: GMPPA or GMPPA or GMPPB or GMPPB
   KEGG R00883; MetaNetX MNXR101376

145. GDP-D-Mannose Dehydratase, EC 4.2.1.47
   Guanosine diphosphate mannose → H2O + GDP-4-Dehydro-6-deoxy-D-mannose  (cytosol)
   Genes: GMDS
   KEGG R00888; MetaNetX MNXR100377

146. GTP:Alpha-D-Mannose-1-Phosphate Guanylyltransferase, EC 2.7.7.13
   Hydrogen Ion + Guanosine triphosphate + D-Mannose 1-phosphate → Pyrophosphate + Guanosine diphosphate mannose  (cytosol)
   Genes: GMPPA or GMPPB

147. Phosphomannomutase, EC 5.4.2.8
   D-Mannose 1-phosphate ⇌ Mannose 6-phosphate  (cytosol)
   Genes: PMM1 or PGM2 or PMM2
   KEGG R01818; MetaNetX MNXR101729

148. Triokinase, EC 2.7.1.28
   ATP + Glyceraldehyde → Hydrogen Ion + ADP + Glyceraldehyde 3-Phosphate  (cytosol)
   KEGG R01059; MetaNetX MNXR104940

149. GDP-L-Fucose Synthase, EC 1.1.1.271
   Hydrogen Ion + NADPH + GDP-4-Dehydro-6-deoxy-D-mannose → NADP + GDP-L-fucose  (cytosol)
   Genes: GFUS
   KEGG R05692; MetaNetX MNXR100108

150. Mannose-1-Phosphate Guanylyltransferase (GDP), EC 2.7.7.22
   Hydrogen Ion + Guanosine diphosphate + D-Mannose 1-phosphate → Phosphate + Guanosine diphosphate mannose  (cytosol)
   Genes: GMPPA or GMPPA or GMPPB or GMPPB
   KEGG R00883; MetaNetX MNXR101376

151. GDP-D-Mannose Dehydratase, EC 4.2.1.47
   Guanosine diphosphate mannose → H2O + GDP-4-Dehydro-6-deoxy-D-mannose  (cytosol)
   Genes: GMDS
   KEGG R00888; MetaNetX MNXR100377

152. GTP:Alpha-D-Mannose-1-Phosphate Guanylyltransferase, EC 2.7.7.13
   Hydrogen Ion + Guanosine triphosphate + D-Mannose 1-phosphate → Pyrophosphate + Guanosine diphosphate mannose  (cytosol)
   Genes: GMPPA or GMPPB

153. Hexokinase, EC 2.7.1.1
   D-Mannose + Deoxyadenosine triphosphate → Hydrogen Ion + Mannose 6-phosphate + dADP  (cytosol)
   Genes: HK1 or HK2 or HK3
   KEGG R01330; MetaNetX MNXR105329

154. Mannose-6-Phosphate Isomerase, EC 5.3.1.8
   Mannose 6-phosphate ⇌ Fructose 6-phosphate  (cytosol)
   Genes: MPI
   KEGG R01819; MetaNetX MNXR101382

155. 6-Phosphofructo-2-Kinase, EC 2.7.1.105
   ATP + Fructose 6-phosphate → Hydrogen Ion + ADP + "D-Fructose 2,6-bisphosphate"  (cytosol)
   Genes: PFKFB4 or PFKFB1 or PFKFB3 or PFKFB2
   KEGG R02732; MetaNetX MNXR102508

156. "Fructose-2, 6-Bisphosphate 2-Phosphatase", EC 3.1.3.46
   H2O + "D-Fructose 2,6-bisphosphate" → Phosphate + Fructose 6-phosphate  (cytosol)
   Genes: FBP1 or PFKFB4 or PFKFB1 or PFKFB3 or PFKFB2 or FBP2
   KEGG R02731; MetaNetX MNXR99466

157. Phosphomannomutase, EC 5.4.2.8
   D-Mannose 1-phosphate ⇌ Mannose 6-phosphate  (cytosol)
   Genes: PMM1 or PGM2 or PMM2
   KEGG R01818; MetaNetX MNXR101729

158. Hexokinase, EC 2.7.1.1
   D-Mannose + Inosine triphosphate → Hydrogen Ion + IDP + Mannose 6-phosphate  (cytosol)
   Genes: HK1 or HK2 or HK3
   KEGG R01327; MetaNetX MNXR105328

159. D-Sorbitol Reductase, EC 1.1.1.21
   Hydrogen Ion + NADPH + D-Glucose → NADP + Sorbitol  (cytosol)
   Genes: AKR7A2 or AKR1A1 or AKR1B1 or AKR1A1
   MetaNetX MNXR104286

160. D-Sorbitol Dehydrogenase (D-Fructose Producing), EC 1.1.1.14, 1.1.1.15
   NAD + Sorbitol → Hydrogen Ion + NADH + D-Fructose  (cytosol)
   Genes: SORD
   KEGG R00875; MetaNetX MNXR104283

161. Ketohexokinase, EC 2.7.1.3
   ATP + D-Fructose → Hydrogen Ion + ADP + Fructose 1-phosphate  (cytosol)
   Genes: KHK or KHK
   KEGG R00866; MetaNetX MNXR100936

162. D-Fructose 1-Phosphate D-Glyceraldehyde-3-Phosphate-Lyase, EC 4.1.2.13
   Fructose 1-phosphate ⇌ Dihydroxyacetone phosphate + Glyceraldehyde  (cytosol)
   Genes: ALDOA or ALDOA or ALDOA or ALDOB or ALDOC
   KEGG R02568; MetaNetX MNXR99460

163. Mannose-1-Phosphate Guanylyltransferase (GDP), EC 2.7.7.22
   Hydrogen Ion + Guanosine diphosphate + D-Mannose 1-phosphate → Phosphate + Guanosine diphosphate mannose  (cytosol)
   Genes: GMPPA or GMPPA or GMPPB or GMPPB
   KEGG R00883; MetaNetX MNXR101376

164. GDP-D-Mannose Dehydratase, EC 4.2.1.47
   Guanosine diphosphate mannose → H2O + GDP-4-Dehydro-6-deoxy-D-mannose  (cytosol)
   Genes: GMDS
   KEGG R00888; MetaNetX MNXR100377

165. GTP:Alpha-D-Mannose-1-Phosphate Guanylyltransferase, EC 2.7.7.13
   Hydrogen Ion + Guanosine triphosphate + D-Mannose 1-phosphate → Pyrophosphate + Guanosine diphosphate mannose  (cytosol)
   Genes: GMPPA or GMPPB

166. Mannose-6-Phosphate Isomerase, EC 5.3.1.8
   Mannose 6-phosphate ⇌ Fructose 6-phosphate  (cytosol)
   Genes: MPI
   KEGG R01819; MetaNetX MNXR101382

167. 6-Phosphofructo-2-Kinase, EC 2.7.1.105
   ATP + Fructose 6-phosphate → Hydrogen Ion + ADP + "D-Fructose 2,6-bisphosphate"  (cytosol)
   Genes: PFKFB4 or PFKFB1 or PFKFB3 or PFKFB2
   KEGG R02732; MetaNetX MNXR102508

168. "Fructose-2, 6-Bisphosphate 2-Phosphatase", EC 3.1.3.46
   H2O + "D-Fructose 2,6-bisphosphate" → Phosphate + Fructose 6-phosphate  (cytosol)
   Genes: FBP1 or PFKFB4 or PFKFB1 or PFKFB3 or PFKFB2 or FBP2
   KEGG R02731; MetaNetX MNXR99466

169. Phosphomannomutase, EC 5.4.2.8
   D-Mannose 1-phosphate ⇌ Mannose 6-phosphate  (cytosol)
   Genes: PMM1 or PGM2 or PMM2
   KEGG R01818; MetaNetX MNXR101729

170. Hexokinase, EC 2.7.1.1
   D-Mannose + Deoxyadenosine triphosphate → Hydrogen Ion + Mannose 6-phosphate + dADP  (cytosol)
   Genes: HK1 or HK2 or HK3
   KEGG R01330; MetaNetX MNXR105329

171. D-Sorbitol Reductase, EC 1.1.1.21
   Hydrogen Ion + NADPH + D-Glucose → NADP + Sorbitol  (cytosol)
   Genes: AKR7A2 or AKR1A1 or AKR1B1 or AKR1A1
   MetaNetX MNXR104286

Subsystem: Fructose and mannose metabolism